# Nitrogen cycle - Geobacillus sp. Y4.1MC1
KEGG pathway gmc01310
Organism: Geobacillus sp. Y4.1MC1 (Prokaryotes > Bacteria > Bacilli > Geobacillus)
Projected from a reference pathway through KEGG orthologs, so not all of it need apply to this organism.
Only part of this genome's gene assignments is listed here.
Class: Pathway map

Denitrification, nitrate => nitrogen (module M00529, partly present):
(1) Nitrate => Nitrite. Nitrite + Acceptor + H2O <=> Nitrate + Reduced acceptor (R00798, EC 1.7.99.-). Catalysed by nitrate reductase / nitrite oxidoreductase, alpha subunit: GY4MC1_2111; nitrate reductase / nitrite oxidoreductase, beta subunit: GY4MC1_2112; nitrate reductase gamma subunit: GY4MC1_2114.
(2) Nitrite => Nitric oxide. Nitric oxide + H2O + Ferricytochrome c <=> Nitrite + Ferrocytochrome c + H+ (R00783, EC 1.7.2.1). Catalysed by nitrite reductase (NO-forming): GY4MC1_3069. Alternatively: Nitric oxide + H2O + Oxidized azurin <=> Nitrite + Reduced azurin + H+ (R00785, EC 1.7.2.1). Catalysed by nitrite reductase (NO-forming): GY4MC1_3069.
(3) Nitric oxide => Nitrous oxide. 2 Nitric oxide + 2 Ferrocytochrome c + 2 H+ <=> Nitrous oxide + 2 Ferricytochrome c + H2O (R00294, EC 1.7.2.5). Catalysed by nitric oxide reductase subunit B: GY4MC1_3075.
(4) Nitrous oxide => Nitrogen. Reaction R02804.

Further reactions:
* Nitrite => Ammonia. Ammonia + 2 H2O + 6 Oxidized ferredoxin <=> Nitrite + 6 Reduced ferredoxin + 6 H+ (R00790, EC 1.7.7.1). Catalysed by ferredoxin-nitrite reductase: GY4MC1_3368.
* Nitrate => Nitrite. Nitrate + Hydroquinone <=> Nitrite + Quinone + H2O (R09497, EC 1.7.5.1). Catalysed by nitrate reductase / nitrite oxidoreductase, alpha subunit: GY4MC1_2111; nitrate reductase / nitrite oxidoreductase, beta subunit: GY4MC1_2112; nitrate reductase gamma subunit: GY4MC1_2114.
